# Degradation of aromatic compounds - Geobacillus zalihae
KEGG pathway gza01220
Organism: Geobacillus zalihae (Prokaryotes > Bacteria > Bacilli > Geobacillus)
The steps and any description are KEGG's general ones. This genome's genes are matched to them by orthology.
Class: Pathway map

Microorganisms are known to be capable of degrading diverse chemical substances including man-made chemicals in the environment that are mostly aromatic compounds. This diagram illustrates combination patterns of reaction modules for biodegradation of aromatic compounds, consisting of three main types of ring dihydroxylation modules, followed by meta- or ortho-cleavage modules, together with an optional preprocessing module for converting methyl group to carboxyl group on the aromatic ring.

Homoprotocatechuate degradation, homoprotocatechuate => 2-oxohept-3-enedioate (module M00533, complete in this genome)
1) 3,4-Dihydroxyphenylacetate => 2-Hydroxy-5-carboxymethylmuconate semialdehyde. 3,4-Dihydroxyphenylacetate + Oxygen <=> 2-Hydroxy-5-carboxymethylmuconate semialdehyde (R03303, EC 1.13.11.15). Catalysed by 3,4-dihydroxyphenylacetate 2,3-dioxygenase: IC807_03380.
2) 2-Hydroxy-5-carboxymethylmuconate semialdehyde => 5-Carboxymethyl-2-hydroxymuconate. 2-Hydroxy-5-carboxymethylmuconate semialdehyde + NAD+ + H2O <=> 5-Carboxymethyl-2-hydroxymuconate + NADH + H+ (R04418, EC 1.2.1.60). Catalysed by 5-carboxymethyl-2-hydroxymuconic-semialdehyde dehydrogenase: hpaE (IC807_11265).
3) 5-Carboxymethyl-2-hydroxymuconate <=> 5-Carboxy-2-oxohept-3-enedioate (R04379, EC 5.3.3.10). Catalysed by 5-carboxymethyl-2-hydroxymuconate isomerase: IC807_11270.
4) 5-Carboxy-2-oxohept-3-enedioate => 2-Hydroxyhepta-2,4-dienedioate. 5-Carboxy-2-oxohept-3-enedioate <=> 2-Hydroxyhepta-2,4-dienedioate + CO2 (R04380, EC 4.1.1.68). Catalysed by 5-oxopent-3-ene-1,2,5-tricarboxylate decarboxylase / 2-hydroxyhepta-2,4-diene-1,7-dioate isomerase: IC807_11275, IC807_11280.
5) 2-Hydroxyhepta-2,4-dienedioate => 2-Oxohept-3-enedioate. 2-Oxohept-3-enedioate <=> 2-Hydroxyhepta-2,4-dienedioate (R04134, EC 5.3.3.-). Catalysed by 5-oxopent-3-ene-1,2,5-tricarboxylate decarboxylase / 2-hydroxyhepta-2,4-diene-1,7-dioate isomerase: IC807_11275, IC807_11280.

Catechol meta-cleavage, catechol => acetyl-CoA / 4-methylcatechol => propanoyl-CoA (module M00569, partly present)
1) Catechol => 2-Hydroxymuconate semialdehyde. Reaction R00816. No gene is listed for this step.
2) 2-Hydroxymuconate semialdehyde => 2-Hydroxymuconate. 2-Hydroxymuconate semialdehyde + NAD+ + H2O <=> 2-Hydroxymuconate + NADH + H+ (R02762, EC 1.2.1.85). Catalysed by aminomuconate-semialdehyde/2-hydroxymuconate-6-semialdehyde dehydrogenase: IC807_03350.
3) 2-Hydroxymuconate <=> gamma-Oxalocrotonate (R03966, EC 5.3.2.6). Catalysed by 4-oxalocrotonate tautomerase: IC807_03375, IC807_13070.
4) gamma-Oxalocrotonate => 2-Hydroxy-2,4-pentadienoate. gamma-Oxalocrotonate <=> 2-Hydroxy-2,4-pentadienoate + CO2 (R02602, EC 4.1.1.77). Catalysed by 2-oxo-3-hexenedioate decarboxylase: IC807_03370.
5) 2-Hydroxy-2,4-pentadienoate => 4-Hydroxy-2-oxopentanoate. 2-Hydroxy-2,4-pentadienoate + H2O <=> 4-Hydroxy-2-oxopentanoate (R02601, EC 4.2.1.80). Catalysed by 2-keto-4-pentenoate hydratase: IC807_03355.
6) 4-Hydroxy-2-oxopentanoate => Pyruvate + Acetaldehyde. Acetaldehyde + Pyruvate <=> 4-Hydroxy-2-oxopentanoate (R00750, EC 4.1.3.39). Catalysed by 4-hydroxy 2-oxovalerate aldolase: dmpG (IC807_03365).
7) Acetaldehyde => Acetyl-CoA. Acetaldehyde + CoA + NAD+ <=> Acetyl-CoA + NADH + H+ (R00228, EC 1.2.1.10). Catalysed by acetaldehyde dehydrogenase: IC807_03360.
8) New starting compound: 4-Methylcatechol => 2-Hydroxy-5-methyl-cis,cis-muconic semialdehyde. Reaction R05295. No gene is listed for this step.
9) 2-Hydroxy-5-methyl-cis,cis-muconic semialdehyde => 2-Hydroxy-5-methyl-cis,cis-muconate. 2-Hydroxy-5-methyl-cis,cis-muconic semialdehyde + NAD+ + H2O <=> 2-Hydroxy-5-methyl-cis,cis-muconate + NADH + H+ (R05353, EC 1.2.1.85). Catalysed by aminomuconate-semialdehyde/2-hydroxymuconate-6-semialdehyde dehydrogenase: IC807_03350.
10) 2-Hydroxy-5-methyl-cis,cis-muconate <=> 2-Oxo-5-methyl-cis-muconate (R05389, EC 5.3.2.6). Catalysed by 4-oxalocrotonate tautomerase: IC807_03375, IC807_13070.
11) 2-Oxo-5-methyl-cis-muconate => 2-Hydroxy-cis-hex-2,4-dienoate. 2-Oxo-5-methyl-cis-muconate <=> 2-Hydroxy-cis-hex-2,4-dienoate + CO2 (R05374, EC 4.1.1.77). Catalysed by 2-oxo-3-hexenedioate decarboxylase: IC807_03370.
12) 2-Hydroxy-cis-hex-2,4-dienoate => 4-Hydroxy-2-oxohexanoic acid. Reaction R05864. No gene is listed for this step.
13) 4-Hydroxy-2-oxohexanoic acid => Pyruvate + Propanal. Reaction R05298. No gene is listed for this step.
14) Propanal => Propanoyl-CoA. Reaction R09097. No gene is listed for this step.

Further reactions
* trans-3-Hydroxycinnamate => trans-2,3-Dihydroxycinnamate. trans-3-Hydroxycinnamate + Oxygen + NADH + H+ <=> trans-2,3-Dihydroxycinnamate + H2O + NAD+ (R06787, EC 1.14.13.127). Catalysed by 3-(3-hydroxy-phenyl)propionate hydroxylase: IC807_03325, IC807_03430.
* 4-Hydroxyphenylacetate => 3,4-Dihydroxyphenylacetate. 4-Hydroxyphenylacetate + Oxygen + NADH + H+ <=> 3,4-Dihydroxyphenylacetate + NAD+ + H2O (R02698, EC 1.14.14.9). Catalysed by 4-hydroxyphenylacetate 3-monooxygenase: hpaB (IC807_06805), hpaB (IC807_11295).
* 3-(3-Hydroxyphenyl)propanoic acid => 3-(2,3-Dihydroxyphenyl)propanoate. 3-(3-Hydroxyphenyl)propanoic acid + Oxygen + NADH + H+ <=> 3-(2,3-Dihydroxyphenyl)propanoate + H2O + NAD+ (R06786, EC 1.14.13.127). Catalysed by 3-(3-hydroxy-phenyl)propionate hydroxylase: IC807_03325, IC807_03430.
* 1-Hydroxymethylnaphthalene => 1-Naphthaldehyde. 1-Hydroxymethylnaphthalene + NAD+ <=> 1-Naphthaldehyde + NADH + H+ (R06917, EC 1.1.1.1). Catalysed by S-(hydroxymethyl)glutathione dehydrogenase / alcohol dehydrogenase: IC807_10055.
* (2-Naphthyl)methanol => 2-Naphthaldehyde. (2-Naphthyl)methanol + NAD+ <=> 2-Naphthaldehyde + NADH + H+ (R06927, EC 1.1.1.1). Catalysed by S-(hydroxymethyl)glutathione dehydrogenase / alcohol dehydrogenase: IC807_10055.

Modules complete in this genome
* Homoprotocatechuate degradation, homoprotocatechuate => 2-oxohept-3-enedioate (M00533)
